One subsystem of GCA_010669225.1 (dienerlab/2026_strain_course), a genome-scale metabolic model of an organism or community that the file does not name: 33 reactions and 5 genes.

1. NAD+ phosphohydrolase, EC 3.6.1.23, 3.6.1.9
   H2O + NAD -> 2 H+ + AMP + Nicotinamide ribonucleotide  (cytosol)
   Genes: CP048627_1_534
   KEGG R00103; MetaNetX MNXR101861

2. ATP:2'-deoxy-5-hydroxymethylcytidine-5'-diphosphate phosphotransferase, EC 2.7.4.6
   ATP + 2'-Deoxy-5-hydroxymethylcytidine-5'-diphosphate <-> ADP + 2'-Deoxy-5-hydroxymethylcytidine-5'-triphosphate  (cytosol)
   Genes: CP048627_1_386
   KEGG R00139; MetaNetX MNXR106405

3. ATP:UDP phosphotransferase, EC 2.7.4.6
   ATP + UDP <-> ADP + UTP  (cytosol)
   Genes: CP048627_1_386
   KEGG R00156; MetaNetX MNXR101935

4. Uridine triphosphate pyrophosphohydrolase, EC 3.6.1.23, 3.6.1.9
   H2O + UTP -> PPi + 2 H+ + UMP  (cytosol)
   Genes: CP048627_1_534
   KEGG R00662; MetaNetX MNXR102055

5. Anaerobic Uridine desoxribonucleotide-triphosphate reductase, EC 1.1.98.6
   H+ + UTP + Formate -> H2O + CO2 + dUTP  (cytosol)
   Genes: CP048627_1_2311

6. dUTP nucleotidohydrolase, EC 3.6.1.23, 3.6.1.9
   H2O + dUTP -> PPi + 2 H+ + dUMP  (cytosol)
   Genes: CP048627_1_534
   KEGG R02100; MetaNetX MNXR97822

7. ATP:dUDP phosphotransferase, EC 2.7.4.6
   ATP + dUDP <-> ADP + dUTP  (cytosol)
   Genes: CP048627_1_386
   KEGG R02331; MetaNetX MNXR101938

8. FAD nucleotidohydrolase, EC 3.6.1.23, 3.6.1.9
   H2O + FAD -> 2 H+ + AMP + FMN  (cytosol)
   Genes: CP048627_1_534
   KEGG R00160; MetaNetX MNXR99209

9. UDP-glucose glucophosphohydrolase, EC 3.6.1.23, 3.6.1.9
   H2O + UDP-glucose -> 2 H+ + UMP + Glucose-1-phosphate  (cytosol)
   Genes: CP048627_1_534
   MetaNetX MNXR105070

10. ATP:GDP phosphotransferase, EC 2.7.4.6
   ATP + GDP <-> ADP + GTP  (cytosol)
   Genes: CP048627_1_386
   KEGG R00330; MetaNetX MNXR96119

11. ATP:nucleoside-diphosphate phosphotransferase, EC 2.7.4.6
   ATP + NDP <-> ADP + NTP  (cytosol)
   Genes: CP048627_1_386
   KEGG R00331; MetaNetX MNXR106478

12. GTP diphosphohydrolase (diphosphate-forming), EC 3.6.1.23, 3.6.1.9
   H2O + GTP -> PPi + 2 H+ + GMP  (cytosol)
   Genes: CP048627_1_534
   KEGG R00426; MetaNetX MNXR102052

13. 3'-phosphoadenylyl-sulfate sulfohydrolase, EC 3.6.1.23, 3.6.1.9
   H2O + 3-phosphoadenylylsulfate -> 2 H+ + Adenosine 3-5-bisphosphate + Sulfate  (cytosol)
   Genes: CP048627_1_534
   KEGG R00507; MetaNetX MNXR102378

14. ATP:CDP phosphotransferase, EC 2.7.4.6
   ATP + CDP <-> ADP + CTP  (cytosol)
   Genes: CP048627_1_386
   KEGG R00570; MetaNetX MNXR101936

15. Anaerobic Cytosine desoxribonucleotide-triphosphate reductase, EC 1.1.98.6
   H+ + Formate + CTP -> H2O + CO2 + dCTP  (cytosol)
   Genes: CP048627_1_2311

16. ATP:dCDP phosphotransferase, EC 2.7.4.6
   ATP + dCDP <-> ADP + dCTP  (cytosol)
   Genes: CP048627_1_386
   KEGG R02326; MetaNetX MNXR101939

17. ATP:IDP phosphotransferase, EC 2.7.4.6
   ATP + IDP <-> ADP + ITP  (cytosol)
   Genes: CP048627_1_386
   KEGG R00722; MetaNetX MNXR101941

18. Inosine 5'-triphosphate pyrophosphohydrolase, EC 3.6.1.23, 3.6.1.9
   H2O + ITP -> PPi + 2 H+ + IMP  (cytosol)
   Genes: CP048627_1_534
   KEGG R00720; MetaNetX MNXR102056

19. ATP:dADP phosphotransferase, EC 2.7.4.6
   ATP + dADP <-> ADP + dATP  (cytosol)
   Genes: CP048627_1_386
   KEGG R01137; MetaNetX MNXR101940

20. ATP:dTDP phosphotransferase, EC 2.7.4.6
   ATP + dTDP <-> ADP + TTP  (cytosol)
   Genes: CP048627_1_386
   KEGG R02093; MetaNetX MNXR101937

21. XTP pyrophosphohydrolase, EC 3.6.1.23, 3.6.1.9
   H2O + XTP -> PPi + 2 H+ + XMP  (cytosol)
   Genes: CP048627_1_534
   KEGG R02720; MetaNetX MNXR102051

22. Deamino-NAD+ nucleotidohydrolase, EC 3.6.1.23, 3.6.1.9
   H2O + Deamido-NAD -> 2 H+ + AMP + Nicotinate ribonucleotide  (cytosol)
   Genes: CP048627_1_534
   KEGG R03004; MetaNetX MNXR97624

23. Dephospho-CoA nucleotidohydrolase, EC 3.6.1.23, 3.6.1.9
   H2O + Dephospho-CoA -> 2 H+ + AMP + Phosphopantetheine  (cytosol)
   Genes: CP048627_1_534
   KEGG R03036; MetaNetX MNXR97763

24. ATP:dIDP phosphotransferase, EC 2.7.4.6
   ATP + dIDP <-> ADP + dITP  (cytosol)
   Genes: CP048627_1_386
   KEGG R03530; MetaNetX MNXR101934

25. 2'-Deoxyinosine-5'-triphosphate pyrophosphohydrolase, EC 3.6.1.23, 3.6.1.9
   H2O + dITP -> PPi + 2 H+ + dIMP  (cytosol)
   Genes: CP048627_1_534
   KEGG R03531; MetaNetX MNXR102050

26. Dinucleotide nucleotidohydrolase, EC 3.6.1.23, 3.6.1.9
   H2O + Dinucleotide -> 2 Mononucleotide  (cytosol)
   Genes: CP048627_1_534
   KEGG R00056; MetaNetX MNXR106363

27. ATP:deoxynucleoside-phosphate phosphotransferase, EC 2.7.4.25, 2.7.4.14, 2.7.4.13
   ATP + Deoxynucleoside phosphate <-> ADP + Deoxynucleoside diphosphate  (cytosol)
   Genes: CP048627_1_1784

28. inosine triphosphate pyrophosphatase, EC 3.6.1.23, 3.6.1.9
   H2O + 6-Thioinosine-5'-triphosphate -> PPi + H+ + 6-Thioinosine 5'-monophosphate  (cytosol)
   Genes: CP048627_1_534
   KEGG R08243; MetaNetX MNXR111800

29. Anaerobic Adenosine desoxribonucleotide-triphosphate reductase, EC 1.1.98.6
   H+ + ATP + Formate -> H2O + CO2 + dATP  (cytosol)
   Genes: CP048627_1_2311

30. Anaerobic Guanine desoxribonucleotide-triphosphate reductase, EC 1.1.98.6
   H+ + Formate + GTP -> H2O + CO2 + dGTP  (cytosol)
   Genes: CP048627_1_2311

31. 2'-Deoxyguanosine 5'-triphosphate diphosphohydrolase, EC 3.6.1.23, 3.6.1.9
   H2O + dGTP -> PPi + 2 H+ + dGMP  (cytosol)
   Genes: CP048627_1_534
   KEGG R01855; MetaNetX MNXR102049

32. ATP:(d)GMP phosphotransferase, EC 2.7.4.8
   H+ + ATP + dGMP <-> ADP + dGDP  (cytosol)
   Genes: CP048627_1_1307
   KEGG R02090; MetaNetX MNXR97320

33. ATP:dGDP phosphotransferase, EC 2.7.4.6
   ATP + dGDP <-> ADP + dGTP  (cytosol)
   Genes: CP048627_1_386
   KEGG R01857; MetaNetX MNXR96118

Genes: CP048627_1_534, CP048627_1_386, CP048627_1_1307, CP048627_1_1784, CP048627_1_2311

Subsystem: pyrimidine deoxyribonucleotides de novo biosynthesis II